# Cardiolipin Biosynthesis CL(18:0/22:5(4Z,7Z,10Z,13Z,16Z)/20:2(11Z,14Z)/20:3(11Z,14Z,17Z)) (SMP0213403)

Organism: Homo sapiens
Category: Metabolite Pathway / Metabolic

## Summary
Cardiolipin (CL) is an important component of the inner mitochondrial membrane where it constitutes about 20% of the total lipid composition. It is essential for the optimal function of numerous enzymes that are involved in mitochondrial energy metabolism (Wikipedia). Cardiolipin biosynthesis occurs mainly in the mitochondria, but there also exists an alternative synthesis route for CDP-diacylglycerol that takes place in the endoplasmic reticulum. This second route may supplement this pathway. All membrane-localized enzymes are coloured dark green in the image. First, dihydroxyacetone phosphate (or glycerone phosphate) from glycolysis is used by the cytosolic enzyme glycerol-3-phosphate dehydrogenase [NAD(+)] to synthesize sn-glycerol 3-phosphate. Second, the mitochondrial outer membrane enzyme glycerol-3-phosphate acyltransferase esterifies an acyl-group to the sn-1 position of sn-glycerol 3-phosphate to form 1-acyl-sn-glycerol 3-phosphate (lysophosphatidic acid or LPA). Third, the enzyme 1-acyl-sn-glycerol-3-phosphate acyltransferase converts LPA into phosphatidic acid (PA or 1,2-diacyl-sn-glycerol 3-phosphate) by esterifying an acyl-group to the sn-2 position of the glycerol backbone. PA is then transferred to the inner mitochondrial membrane to continue cardiolipin synthesis. Fourth, magnesium-dependent phosphatidate cytidylyltransferase catalyzes the conversion of PA into CDP-diacylglycerol. Fifth, CDP-diacylglycerol--glycerol-3-phosphate 3-phosphatidyltransferase synthesizes phosphatidylglycerophosphate (PGP). Sixth, phosphatidylglycerophosphatase and protein-tyrosine phosphatase dephosphorylates PGP to form phosphatidylglycerol (PG). Last, cardiolipin synthase catalyzes the synthesis of cardiolipin by transferring a phosphatidyl group from a second CDP-diacylglycerol to PG. It requires a divalent metal cation cofactor.

## Proteins
Glycerol-3-phosphate dehydrogenase [NAD(+)], cytoplasmic (GPD1, P21695); 1-Acyl-sn-glycerol-3-phosphate acyltransferase epsilon (AGPAT5, Q9NUQ2); Phosphatidate cytidylyltransferase 2 (CDS2, O95674); CDP-diacylglycerol--glycerol-3-phosphate 3-phosphatidyltransferase, mitochondrial (PGS1, Q32NB8); Phosphatidylglycerophosphatase and protein-tyrosine phosphatase 1 (PTPMT1, Q8WUK0); Cardiolipin synthase (CRLS1, Q9UJA2); Glycerol-3-phosphate acyltransferase

## Genes in the diagram
GPAM

## Metabolites
CDP-DG(18:0/22:5(4Z,7Z,10Z,13Z,16Z)); Coenzyme A; Cytidine monophosphate; Cytidine triphosphate; Dihydroxyacetone phosphate; Glycerol 3-phosphate; Heptadecanoyl-CoA; Hydrogen Ion; LysoPA(18:0/0:0); NAD; NADH; Osbondoyl-CoA; PA(18:0/22:5(4Z,7Z,10Z,13Z,16Z)); PG(16:0/16:0); PGP(18:0/22:5(4Z,7Z,10Z,13Z,16Z)); Phosphate; Pyrophosphate; Water

## Reactions among these elements
1. Dihydroxyacetone phosphate + NADH => Glycerol 3-phosphate + NAD; catalyst: Glycerol-3-phosphate dehydrogenase [NAD(+)], cytoplasmic (GPD1)
2. LysoPA(18:0/0:0) + Osbondoyl-CoA => PA(18:0/22:5(4Z,7Z,10Z,13Z,16Z)) + Coenzyme A; catalyst: 1-Acyl-sn-glycerol-3-phosphate acyltransferase epsilon (AGPAT5)
3. Cytidine triphosphate + PA(18:0/22:5(4Z,7Z,10Z,13Z,16Z)) => Pyrophosphate + CDP-DG(18:0/22:5(4Z,7Z,10Z,13Z,16Z)); catalyst: Phosphatidate cytidylyltransferase 2 (CDS2)
4. CDP-DG(18:0/22:5(4Z,7Z,10Z,13Z,16Z)) + Glycerol 3-phosphate => PGP(18:0/22:5(4Z,7Z,10Z,13Z,16Z)) + Cytidine monophosphate; catalyst: CDP-diacylglycerol--glycerol-3-phosphate 3-phosphatidyltransferase, mitochondrial (PGS1)

## References
PMID 16678169, PMID 21173190, PMID 22409430, PMID 18238778, PMID 16460752, PMID 24549054, PMID 7772607, PMID 14702039, PMID 17974005